AGORA 1.03 Eubacterium hallii DSM 3353: Glycine, serine, alanine, and threonine metabolism
Organism: Eubacterium hallii DSM 3353
15 reactions and 11 genes.

reaction | equation | compartment | EC | gene rule | PMID
ASPKi: aspartate kinase, irreversible | L-aspartate(1-) + ATP => 4-Phospho-L-aspartate + ADP | cytosol | - | 411469.3.peg.2407 | -
ASAD: aspartate-semialdehyde dehydrogenase | L-Aspartate 4-semialdehyde + NADP+ + phosphate <=> 4-Phospho-L-aspartate + H+ + NADPH | cytosol | 1.2.1.11 | 411469.3.peg.2656 | -
HSDx: homoserine dehydrogenase (NADH) | L-homoserine + NAD+ <=> L-Aspartate 4-semialdehyde + H+ + NADH | cytosol | - | 411469.3.peg.2406 or 411469.3.peg.2567 | -
HSDy: homoserine dehydrogenase (NADPH) | L-homoserine + NADP+ <=> L-Aspartate 4-semialdehyde + H+ + NADPH | cytosol | 1.1.1.3 | 411469.3.peg.2406 or 411469.3.peg.2567 | -
HSK: homoserine kinase | ATP + L-homoserine => ADP + H+ + O-phosphonato-L-homoserine(2-) | cytosol | 2.7.1.39 | 411469.3.peg.2333 | -
THRS: Threonine Synthase | H2O + O-phosphonato-L-homoserine(2-) => phosphate + L-threonine | cytosol | 4.2.3.1 | 411469.3.peg.2056 | -
THRAi: Threonine aldolase | L-threonine => acetaldehyde + Glycine | cytosol | - | 411469.3.peg.1182 | -
GHMT2r: Glycine Hydroxymethyltransferase, Reversible | L-serine + 5,6,7,8-Tetrahydrofolate <=> Glycine + H2O + 5,10-Methylenetetrahydrofolate | cytosol | 2.1.2.1 | 411469.3.peg.1672 | -
THRD: L-threonine dehydrogenase | NAD+ + L-threonine => L-2-amino-3-oxobutanoic acid + H+ + NADH | cytosol | 1.1.1.103 | - | -
AOBUTDs: L-2-amino-3-oxobutanoate decarboxylation (spontaneous) | L-2-amino-3-oxobutanoic acid + H+ => ammonioacetone + CO2 | cytosol | 1.1.1.381 | - | -
APPLDH: aminopropanol dehydrogenase | ammonioacetone + H+ + NADH => 1-Aminopropan-2-ol + NAD+ | cytosol | - | - | -
THRD_L: L-Threonine Deaminase | L-threonine => 2-Oxobutanoate + Ammonium | cytosol | 4.3.1.19 | 411469.3.peg.120 | -
PGCDr: 3-Phospho-D-glycerateNAD+ 2-oxidoreductase | 3-Phospho-D-glycerate + NAD+ <=> 3-phosphonatooxypyruvate(3-) + H+ + NADH | cytosol | - | 411469.3.peg.2655 | -
PSERT: Phosphoserine Transaminase | 3-phosphonatooxypyruvate(3-) + L-glutamate(1-) => 2-Oxoglutarate + O-Phospho-L-serine | cytosol | 2.6.1.52 | 411469.3.peg.292 | -
PSP_L: Phosphoserine Phosphatase (L-Serine) | H2O + O-Phospho-L-serine => phosphate + L-serine | cytosol | 3.1.3.3 | - | -